Enterobacter-Hormaechei (paromita98/RECONSTRUCTION-OF-GENOME-SCALE-METABOLIC-MODEL): flavin biosynthesis I (bacteria and plants)
Organism: Enterobacter hormaechei
10 reactions and 6 genes.

reaction | equation | compartment | EC | gene rule | PMID
rxn00300_c0: GTP 7,8-8,9-dihydrolase (diphosphate-forming) | 3 H2O + GTP → PPi + 3 H+ + Formate + 2,5-Diamino-6-(5'-phosphoribosylamino)-4-pyrimidineone | cytosol | 3.5.4.25 | NZ_CP035385_1_2608931_2609509 | -
rxn02475_c0: 2,5-Diamino-6-hydroxy-4-(5-phosphoribosylamino)-pyrimidine 2-aminohydrolase | H2O + H+ + 2,5-Diamino-6-(5'-phosphoribosylamino)-4-pyrimidineone → NH3 + 5-Amino-6--5-phosphoribosylaminouracil | cytosol | 3.5.4.26 | NZ_CP035385_1_1003253_1004329 | -
rxn02474_c0: 5-amino-6-(5-phosphoribitylamino)uracil:NADP+ 1'-oxidoreductase | NADP + 5-Amino-6--5-phosphoribitylaminouracil ⇌ H+ + NADPH + 5-Amino-6--5-phosphoribosylaminouracil | cytosol | 1.1.1.193 | NZ_CP035385_1_1003718_1004332 | -
rxn05040_c0: D-ribulose 5-phosphate formate-lyase (L-3,4-dihydroxybutan-2-one 4-phosphate-forming) | D-Ribulose5-phosphate → H+ + Formate + 3-4-dihydroxy-2-butanone4-phosphate | cytosol | 4.1.99.12 | NZ_CP035385_1_4075442_4074804 | -
rxn03080_c0: 5-amino-6-(D-ribitylamino)uracil butanedionetransferase | 4--1-D-Ribitylamino-5-aminouracil + 3-4-dihydroxy-2-butanone4-phosphate ⇌ 2 H2O + Phosphate + H+ + 6-7-Dimethyl-8--1-D-ribityllumazine | cytosol | 2.5.1.78 | NZ_CP035385_1_1004444_1004908 | -
rxn00048_c0: 6,7-Dimethyl-8-(1-D-ribityl)lumazine:6,7-dimethyl-8-(1-D-ribityl)lumazine 2,3-butanediyltransferase | H+ + 2 6-7-Dimethyl-8--1-D-ribityllumazine → Riboflavin + 4--1-D-Ribitylamino-5-aminouracil | cytosol | 2.5.1.9 | NZ_CP035385_1_2012741_2013337 | -
rxn00392_c0: ATP:riboflavin 5'-phosphotransferase | Riboflavin + ATP → H+ + ADP + FMN | cytosol | 2.7.1.26 | - | -
rxn00122_c0: ATP:FMN adenylyltransferase | ATP + FMN ⇌ PPi + FAD | cytosol | 2.7.7.2 | - | -
rxn10506_c0: 2,5-diamino-6-ribitylamino-4(3H)-pyrimidinone 5'-phosphate deaminase | H2O + H+ + 2,5-diamino-6-ribitylamino-4(3H)-pyrimidinone 5'-phosphate → NH3 + 5-Amino-6--5-phosphoribitylaminouracil | cytosol | 3.5.4.26 | NZ_CP035385_1_1003253_1004329 | -
rxn05039_c0: pyrimidine phosphatase | H2O + 5-Amino-6--5-phosphoribitylaminouracil → Phosphate + 4--1-D-Ribitylamino-5-aminouracil | cytosol | 3.1.3.104 | - | -